Path2Models BMID000000140396: Biotin metabolism
Organism: Desulfovibrio desulfuricans ND132
13 reactions and 7 genes.
The model assigns no subsystems; reactions are grouped by the KEGG pathway of their KEGG reaction, so a group may be only a fragment of its pathway. Arrows are two-way because the pipeline did not curate directions.

1. Biotinyl-5'-AMP:apo-[carboxylase] ligase (AMP-forming), EC 6.3.4.10, 6.3.4.11, 6.3.4.15, 6.3.4.9
   H(+) + AMP + Holo-[carboxylase] <-> biotinyl-5'-AMP + Apo-[carboxylase]  (intracellular)
   Genes: DND132_0414

2. biotin:CoA ligase (AMP-forming), EC 6.2.1.11, 6.3.4.10, 6.3.4.11, 6.3.4.15, 6.3.4.9
   H(+) + ATP + biotin <-> diphosphate(3-) + biotinyl-5'-AMP  (intracellular)
   Genes: DND132_0414

3. dethiobiotin:sulfur sulfurtransferase, EC 2.8.1.6
   2 H(+) + dethiobiotin(1-) + 2 S-adenosyl-L-methionine + 2 e(-) + a sulfur acceptor <-> biotin + 2 5'-deoxyadenosine + 2 L-methionine zwitterion  (intracellular)
   Genes: DND132_2705

4. 3-hydroxyglutaryl-[acp]-methyl-ester:NADP+ oxidoreductase, EC 1.1.1.100
   H(+) + NADPH + 3-Ketoglutaryl-[acp] methyl ester <-> NADP(+) + 3-Hydroxyglutaryl-[acp] methyl ester  (intracellular)
   Genes: DND132_1656

5. 3-hydroxyglutaryl-[acp]-methyl-ester hydro-lyase, EC 4.2.1.59
   H2O + Enoylglutaryl-[acp] methyl ester <-> 3-Hydroxyglutaryl-[acp] methyl ester  (intracellular)
   Genes: DND132_0624

6. glutaryl-[acp]-methyl-ester:NADP+ oxidoreductase, EC 1.3.1.10
   H(+) + NADPH + Enoylglutaryl-[acp] methyl ester <-> NADP(+) + Glutaryl-[acp] methyl ester  (intracellular)
   Genes: DND132_2290

7. glutaryl-[acp]-methyl-ester:malonyl-[acyl-carrier protein] C-acyltransferase (decarboxylating), EC 2.3.1.179, 2.3.1.41
   CO(2) + holo-[acyl-carrier protein] + 3-Ketopimeloyl-[acp] methyl ester <-> carboxyacetyl-[acyl-carrier protein] + Glutaryl-[acp] methyl ester  (intracellular)
   Genes: DND132_1654

8. malonyl-[acyl-carrier protein]-methyl-ester:malonyl-[acyl-carrier protein] C-acyltransferase, EC 2.3.1.179, 2.3.1.41
   CO(2) + holo-[acyl-carrier protein] + 3-Ketoglutaryl-[acp] methyl ester <-> carboxyacetyl-[acyl-carrier protein] + Malonyl-[acp] methyl ester  (intracellular)
   Genes: DND132_1654

9. 3-hydroxypimeloyl-[acp]-methyl-ester:NADP+ oxidoreductase, EC 1.1.1.100
   H(+) + NADPH + 3-Ketopimeloyl-[acp] methyl ester <-> NADP(+) + 3-Hydroxypimeloyl-[acp] methyl ester  (intracellular)
   Genes: DND132_1656

10. 3-hydroxypimeloyl-[acp]-methyl-ester hydro-lyase, EC 4.2.1.59
   H2O + Enoylpimeloyl-[acp] methyl ester <-> 3-Hydroxypimeloyl-[acp] methyl ester  (intracellular)
   Genes: DND132_0624

11. pimelyl-[acyl-carrier protein]-methyl-ester:NADP+ oxidoreductase, EC 1.3.1.10
   H(+) + NADPH + Enoylpimeloyl-[acp] methyl ester <-> Pimelyl-[acyl-carrier protein] methyl ester + NADP(+)  (intracellular)
   Genes: DND132_2290

12. S-Adenosyl-L-methionine:8-amino-7-oxononanoate aminotransferase, EC 2.6.1.62
   8-amino-7-oxononanoic acid zwitterion + S-adenosyl-L-methionine <-> 7,8-diaminononanoate cation + S-adenosyl-4-methylthio-2-oxobutanoate  (intracellular)
   Genes: MetaCyc_GH21_2751_MONOMER

13. 7,8-Diaminononanoate:carbon-dioxide cyclo-ligase, EC 6.3.3.3
   3 H(+) + dethiobiotin(1-) + ADP + phosphate <-> 7,8-diaminononanoate cation + CO(2) + ATP  (intracellular)